Cholesterol degradation in an organism or community that the file does not name
Subsystem of 364 (emmaatlls/git_repository_emma), a genome-scale metabolic model of an organism or community that the file does not name. It holds 29 reactions and 4 genes.
The model file names no subsystems; reactions are grouped by the subsystem or pathway that their identifiers have in BiGG, VMH, KEGG or MetaCyc, so a group may be only a fragment of its pathway.

- Chsterol c + NAD+ -> Cholest-4-en-3-one + H+ + NADH in the cytosol. MNXR19104, encoded by POLKBP_00196.
- Cholest-4-en-3-one + NADH + O2 -> H+ + H2O + 26-Hydroxycholest-4-en-3-one + NAD+ in the cytosol. MNXR19061, no gene assigned.
- 26-Hydroxycholest-4-en-3-one + NAD+ -> H+ + NADH + 26-Oxocholest-4-en-3-one in the cytosol. CYP2, no gene assigned.
- H+ + NADH + O2 + 26-Oxocholest-4-en-3-one -> 26-Carboxycholest-4-en-3-one + H2O + NAD+ in the cytosol. CYP3, no gene assigned.
- ATP + 26-Carboxycholest-4-en-3-one + CoA + 3 H+ -> ADP + CoA-cholest-4-en-3-one C8 side chain + Phosphate in the cytosol. MNXR86378, no gene assigned.
- CoA-cholest-4-en-3-one C8 side chain + FAD -> CoA-24-ene-cholest-4-en-3-one C8 side chain + FADH2 in the cytosol. MNXR87732, no gene assigned.
- CoA-24-ene-cholest-4-en-3-one C8 side chain + H2O <-> CoA-24-hydroxy-cholest-4-en-3-one C8 side chain in the cytosol. ECHA191, no gene assigned.
- CoA-24-hydroxy-cholest-4-en-3-one C8 side chain + NAD+ -> H+ + NADH + CoA-24-one-cholest-4-en-3-one C8 side chain in the cytosol. FADB2, no gene assigned.
- CoA + CoA-24-one-cholest-4-en-3-one C8 side chain -> CoA-cholest-4-en-3-one C5 side chain + Propanoyl-CoA in the cytosol. MNXR76950, no gene assigned.
- CoA-cholest-4-en-3-one C5 side chain + FAD -> CoA-22-ene-cholest-4-en-3-one C5 side chain + FADH2 in the cytosol. MNXR87732, no gene assigned.
- CoA-22-ene-cholest-4-en-3-one C5 side chain + H2O <-> CoA-22-hydroxy-cholest-4-en-3-one C5 side chain in the cytosol. ECHA192, no gene assigned.
- CoA-22-hydroxy-cholest-4-en-3-one C5 side chain + NAD+ -> H+ + NADH + CoA-22-one-cholest-4-en-3-one C5 side chain in the cytosol. FADB3, no gene assigned.
- CoA + CoA-22-one-cholest-4-en-3-one C5 side chain -> Acetyl-CoA + CoA-cholest-4-en-3-one C3 side chain in the cytosol. MNXR22325, no gene assigned.
- CoA-cholest-4-en-3-one C3 side chain + FAD -> CoA-20-ene-cholest-4-en-3-one C5 side chain + FADH2 in the cytosol. MNXR87738, no gene assigned.
- CoA-20-ene-cholest-4-en-3-one C5 side chain + H2O <-> CoA-20-hydroxy-cholest-4-en-3-one C5 side chain in the cytosol. ECHA193, no gene assigned.
- CoA-20-hydroxy-cholest-4-en-3-one C5 side chain -> Androst-4-ene-3,17-dione + 4 H+ + Propanoyl-CoA in the cytosol. MNXR76960, no gene assigned.
- Androst-4-ene-3,17-dione + NAD+ -> Androsta-1,4-diene-3,17-dione + H+ + NADH in the cytosol. MNXR85993, encoded by POLKBP_01224.
- Androsta-1,4-diene-3,17-dione + H+ + NADH + O2 -> 9alpha-Hydroxyandrosta-1,4-diene-3,17-dione + H2O + NAD+ in the cytosol. R09860, encoded by POLKBP_00842.
- 9alpha-Hydroxyandrosta-1,4-diene-3,17-dione -> Secophenol in the cytosol. MNXR19078, no gene assigned.
- Secophenol + Reduced FMN + O2 -> 3,4-Dihydroxy-9,10-secoandrosta-1,3,5(10)-triene-9,17-dione + FMN C17H19N4O9P + H2O in the cytosol. MNXR75761, no gene assigned.
- 3,4-Dihydroxy-9,10-secoandrosta-1,3,5(10)-triene-9,17-dione + O2 -> 9,10-disecoandrosta-1(10),2-dien-4-oate in the cytosol. R04597, no gene assigned.
- 9,10-disecoandrosta-1(10),2-dien-4-oate + H2O -> (2Z,4Z)-2-Hydroxyhexa-2,4-dienoic acid + 3-[(3aS,4S,7aS)-7a-Methyl-1,5-dioxo-octahydro-1H-inden-4-yl]propanoic acid in the cytosol. MNXR76953, encoded by POLKBP_02469.
- H2O + (2Z,4Z)-2-Hydroxyhexa-2,4-dienoic acid -> 4-Hydroxy-2-oxohexanoic acid + H+ in the cytosol. R09960, no gene assigned.
- ATP + CoA + 3 H+ + 3-[(3aS,4S,7aS)-7a-Methyl-1,5-dioxo-octahydro-1H-inden-4-yl]propanoic acid -> AMP + 3-[(3aS,4S,7aS)-7a-Methyl-1,5-dioxo-octahydro-1H-inden-4-yl]propanoyl-CoA; + Diphosphate in the cytosol. MNXR22341, no gene assigned.
- H+ + 3-[(3aS,4S,7aS)-7a-Methyl-1,5-dioxo-octahydro-1H-inden-4-yl]propanoyl-CoA; + NADH -> 5-hydroxy-3-[(3aS,4S,5R,7aS)-7a-methyl-1,5-dioxo-octahydro-1H-inden-4-yl]propanoyl-CoA + NAD+ in the cytosol. HIPB, no gene assigned.
- 5-hydroxy-3-[(3aS,4S,5R,7aS)-7a-methyl-1,5-dioxo-octahydro-1H-inden-4-yl]propanoyl-CoA + FAD + H+ -> FADH2 + (2E)-3-[(3aS,4S,5R,7aS)-5-hydroxy-7a-methyl-1-oxo-octahydro-1H-inden-4-yl]prop-2-enoyl-CoA in the cytosol. MNXR87739, no gene assigned.
- H2O + (2E)-3-[(3aS,4S,5R,7aS)-5-hydroxy-7a-methyl-1-oxo-octahydro-1H-inden-4-yl]prop-2-enoyl-CoA -> 3-[(3aS,4S,5R,7aS)-5-hydroxy-7a-methyl-1-oxo-octahydro-1H-inden-4-yl]-3-hydroxypropanoyl-CoA in the cytosol. MNXR84970, no gene assigned.
- 3-[(3aS,4S,5R,7aS)-5-hydroxy-7a-methyl-1-oxo-octahydro-1H-inden-4-yl]-3-hydroxypropanoyl-CoA + NAD+ -> H+ + 3-[(3aS,4S,5R,7aS)-5-hydroxy-7a-methyl-1-oxo-octahydro-1H-inden-4-yl]-3-oxopropanoyl-CoA + NADH in the cytosol. MNXR22345, no gene assigned.
- H2O + 3-[(3aS,4S,5R,7aS)-5-hydroxy-7a-methyl-1-oxo-octahydro-1H-inden-4-yl]-3-oxopropanoyl-CoA -> Acetyl-CoA + 3-[(3aS,4S,5R,7aS)-5-hydroxy-7a-methyl-1-oxo-octahydro-1H-indene-4-carboxylate in the cytosol. HIAA, no gene assigned.

Genes: POLKBP_00196, POLKBP_02469, POLKBP_00842, POLKBP_01224